Glycerophospholipid metabolism in Bacteroides vulgatus ERR2230150
Subsystem of AGORA2 Bacteroides vulgatus ERR2230150, a genome-scale metabolic model of Bacteroides vulgatus ERR2230150, version 2.01. It holds 104 reactions and 13 genes.

- 1-acyl-sn-glycerol 3-phosphate(2-) + Dodecanoyl-ACP (n-C12:0ACP) => acyl carrier protein + 1,2-didodecanoyl-sn-glycerol 3-phosphate in the cytosol. 1-tetradecanoyl-sn-glycerol 3-phosphate O-acyltransferase (n-C12:0) (EC 2.3.1.51), encoded by ERR2230150.contigs.RAST.CDS.378. MetaNetX MNXR68311.
- 2-methylbutanoyl-CoA(4-) + acyl carrier protein <=> 2-methylbutanoyl-ACP,2-methylbutyryl-ACP + Coenzyme A in the cytosol. 2-methylbutanoyl-CoA[acyl-carrier-protein] transferase (EC 2.3.1.180), encoded by ERR2230150.contigs.RAST.CDS.902. MetaNetX MNXR53357.
- 14-methyl-hexa-decanoyl-ACP + Coenzyme A <=> acyl carrier protein + fa12coa,Anteiso-C17:0 CoA Anteisoheptadecanoyl-CoA in the cytosol. 14-methyl-hexa-decanoyl-ACP[acyl-carrier-protein] transferase (EC 2.3.1.180), encoded by ERR2230150.contigs.RAST.CDS.902. MetaNetX MNXR53361.
- 12-methyl-tetra-decanoyl-ACP + Coenzyme A <=> acyl carrier protein + fa4coa,Anteiso-C15:0 CoA Anteisopentadecanoyl-CoA in the cytosol. 12-methyl-tetra-decanoyl-ACP[acyl-carrier-protein] transferase (EC 2.3.1.180), encoded by ERR2230150.contigs.RAST.CDS.902. MetaNetX MNXR53360.
- acyl carrier protein + isobutyryl-CoA(4-) <=> 2-methylpropionyl-ACP,isobutyryl-ACP + Coenzyme A in the cytosol. 2-methylpropionyl-CoA[acyl-carrier-protein] transferase (EC 2.3.1.180), encoded by ERR2230150.contigs.RAST.CDS.902. MetaNetX MNXR53359.
- 14-methyl-pentadecanoyl-ACP + Coenzyme A <=> acyl carrier protein + fa6coa,Iso-C16:0 CoA Isohexadecanoyl-CoA in the cytosol. 14-methyl-pentadecanoyl-ACP[acyl-carrier-protein] transferase (EC 2.3.1.180), encoded by ERR2230150.contigs.RAST.CDS.902. MetaNetX MNXR53365.
- 15-methyl-hexa-decanoyl-ACP + Coenzyme A <=> acyl carrier protein + fa11coa, Iso-C17:0 CoA Isoheptadecanoyl-CoA in the cytosol. 15-methyl-hexa-decanoyl-ACP[acyl-carrier-protein] transferase (EC 2.3.1.180), encoded by ERR2230150.contigs.RAST.CDS.902. MetaNetX MNXR53363.
- 13-methyl-tetra-decanoyl-ACP + Coenzyme A <=> acyl carrier protein + fa3coa,Iso-C15:0 CoA Isopentadecanoyl-CoA in the cytosol. 13-methyl-tetra-decanoyl-ACP[acyl-carrier-protein] transferase (EC 2.3.1.180), encoded by ERR2230150.contigs.RAST.CDS.902. MetaNetX MNXR53362.
- 12-methyl-tridecanoyl-ACP + Coenzyme A <=> acyl carrier protein + fa1coa,Iso-C14:0 CoA Isotetradecanoyl-CoA in the cytosol. 12-methyl-tridecanoyl-ACP[acyl-carrier-protein] transferase (EC 2.3.1.180), encoded by ERR2230150.contigs.RAST.CDS.902. MetaNetX MNXR53364.
- acyl carrier protein + Isovaleryl-CoA <=> 3-methylbutanoyl-ACP,isovaleryl-ACP + Coenzyme A in the cytosol. 3-methylbutanoyl-CoA[acyl-carrier-protein] transferase (EC 2.3.1.180), encoded by ERR2230150.contigs.RAST.CDS.902. MetaNetX MNXR53358.
- Coenzyme A + Palmitoyl-ACP (n-C16:0ACP) <=> acyl carrier protein + Palmitoyl-CoA (n-C16:0CoA) in the cytosol. hexadecanoyl-ACP[acyl-carrier-protein] transferase (EC 2.3.1.180), encoded by ERR2230150.contigs.RAST.CDS.902. MetaNetX MNXR78083.
- Coenzyme A + Octadecanoyl-ACP (n-C18:0ACP) <=> acyl carrier protein + Stearoyl-CoA (n-C18:0CoA) in the cytosol. stearyl-ACP[acyl-carrier-protein] transferase (EC 2.3.1.180), encoded by ERR2230150.contigs.RAST.CDS.902. MetaNetX MNXR53368.
- Coenzyme A + Myristoyl-ACP (n-C14:0ACP) <=> acyl carrier protein + Tetradecanoyl-CoA (n-C14:0CoA) in the cytosol. tetradecanoyl-ACP[acyl-carrier-protein] transferase (EC 2.3.1.180), encoded by ERR2230150.contigs.RAST.CDS.902. MetaNetX MNXR53366.
- 1-tetradecanoyl-sn-glycerol 3-phosphate + Tetradecanoyl-CoA (n-C14:0CoA) => Coenzyme A + 1,2-ditetradecanoyl-sn-glycerol 3-phosphate in the cytosol. myristoyl-1-acylglycerol-3-phosphate O-acyltransferase (EC 2.3.1.51), encoded by ERR2230150.contigs.RAST.CDS.378. MetaNetX MNXR94333.
- CTP + proton + 1,2-ditetradecanoyl-sn-glycerol 3-phosphate => CDP-1,2-ditetradecanoylglycerol + Diphosphate in the cytosol. CDP-diacylglycerol synthetase (n-C14:0) (EC 2.7.7.41), encoded by ERR2230150.contigs.RAST.CDS.2761. MetaNetX MNXR82152.
- CDP-1,2-ditetradecanoylglycerol + L-serine => CMP + proton + phosphatidylserine (ditetradecanoyl, n-C14:0) in the cytosol. Phosphatidylserine syntase (n-C14:0) (EC 2.7.8.8), encoded by ERR2230150.contigs.RAST.CDS.650. MetaNetX MNXR69813.
- proton + phosphatidylserine (ditetradecanoyl, n-C14:0) => Carbon dioxide + phosphatidylethanolamine (ditetradecanoyl, n-C14:0) in the cytosol. Phosphatidylserine decarboxylase (n-C14:0) (EC 4.1.1.65), encoded by ERR2230150.contigs.RAST.CDS.649. MetaNetX MNXR69802.
- 1-octadecanoyl-sn-glycerol 3-phosphate + Stearoyl-CoA (n-C18:0CoA) => Coenzyme A + 1,2-dioctadecanoyl-sn-glycerol 3-phosphate in the cytosol. stearoyl-1-acylglycerol-3-phosphate O-acyltransferase (EC 2.3.1.51), encoded by ERR2230150.contigs.RAST.CDS.378. MetaNetX MNXR94334.
- CTP + proton + 1,2-dioctadecanoyl-sn-glycerol 3-phosphate => CDP-1,2-dioctadecanoylglycerol + Diphosphate in the cytosol. CDP-diacylglycerol synthetase (n-C18:0) (EC 2.7.7.41), encoded by ERR2230150.contigs.RAST.CDS.2761. MetaNetX MNXR82154.
- CDP-1,2-dioctadecanoylglycerol + Glycerol 3-phosphate => CMP + proton + Phosphatidylglycerophosphate (dioctadecanoyl, n-C18:0) in the cytosol. Phosphatidylglycerol synthase (n-C18:0) (EC 2.7.8.5), no gene assigned. MetaNetX MNXR69698.
- Water + Phosphatidylglycerophosphate (dioctadecanoyl, n-C18:0) => Phosphatidylglycerol (dioctadecanoyl, n-C18:0) + hydrogenphosphate in the cytosol. phosphatidylglycerol phosphate phosphatase (n-C18:0) (EC 3.1.3.27), no gene assigned. MetaNetX MNXR69686.
- 2 Phosphatidylglycerol (dioctadecanoyl, n-C18:0) <=> cardiolipin (tetraoctadecanoyl, n-C18:0) + Glycerol in the cytosol. stearoyl-cardiolipin synthase (EC 2.7.8.-), encoded by ERR2230150.contigs.RAST.CDS.1082 or ERR2230150.contigs.RAST.CDS.1476. MetaNetX MNXR80555.
- 2 Phosphatidylglycerol (ditetradecanoyl, n-C14:0) <=> cardiolipin (tetratetradecanoyl, n-C14:0) + Glycerol in the cytosol. myristoyl-cardiolipin synthase (EC 2.7.8.-), encoded by ERR2230150.contigs.RAST.CDS.1082 or ERR2230150.contigs.RAST.CDS.1476. MetaNetX MNXR94338.
- 2 Phosphatidylglycerol (dihexadecanoyl, n-C16:0) <=> cardiolipin (tetrahexadecanoyl, n-C16:0) + Glycerol in the cytosol. palmitoyl-cardiolipin synthase (EC 2.7.8.-), encoded by ERR2230150.contigs.RAST.CDS.1082 or ERR2230150.contigs.RAST.CDS.1476. MetaNetX MNXR80553.
- 2 Phosphatidylglycerol (12-methyl-tetradecanoyl, anteiso-C15) <=> cardiolipin (12-methyl-tetradecanoyl, anteiso-C15) + Glycerol in the cytosol. anteisopentadecanoyl-cardiolipin synthase (EC 2.7.8.-), encoded by ERR2230150.contigs.RAST.CDS.1082 or ERR2230150.contigs.RAST.CDS.1476. MetaNetX MNXR80560.
- 2 Phosphatidylglycerol (14-methyl-hexadecanoyl, anteiso-C17) <=> cardiolipin (14-methyl-hexadecanoyl, anteiso-C17) + Glycerol in the cytosol. anteisoheptadecanoyl-cardiolipin synthase (EC 2.7.8.-), encoded by ERR2230150.contigs.RAST.CDS.1082 or ERR2230150.contigs.RAST.CDS.1476. MetaNetX MNXR80557.
- 2 Phosphatidylglycerol (12-methyltridecanoyl, iso-C14) <=> cardiolipin (12-methyl-tridecanoyl, iso-C14) + Glycerol in the cytosol. isotetradecanoyl-cardiolipin synthase (EC 2.7.8.-), encoded by ERR2230150.contigs.RAST.CDS.1476 or ERR2230150.contigs.RAST.CDS.1082. MetaNetX MNXR80558.
- 2 Phosphatidylglycerol (13-methyltetradecanoyl, iso-C15) <=> cardiolipin (13-methyl-tetradecanoyl, iso-C15) + Glycerol in the cytosol. isopentadecanoyl-cardiolipin synthase (EC 2.7.8.-), encoded by ERR2230150.contigs.RAST.CDS.1082 or ERR2230150.contigs.RAST.CDS.1476. MetaNetX MNXR80559.
- 2 Phosphatidylglycerol (14-methylpentadecanoyl, iso-C16) <=> cardiolipin (14-methyl-pentadecanoyl, iso-C16) + Glycerol in the cytosol. isohexadecanoyl-cardiolipin synthase (EC 2.7.8.-), encoded by ERR2230150.contigs.RAST.CDS.1476 or ERR2230150.contigs.RAST.CDS.1082. MetaNetX MNXR80561.
- 2 Phosphatidylglycerol (15-methyl-hexadecanoyl, iso-C17) <=> cardiolipin (15-methyl-hexadecanoyl, iso-C17) + Glycerol in the cytosol. isoheptadecanoyl-cardiolipin synthase (EC 2.7.8.-), encoded by ERR2230150.contigs.RAST.CDS.1476 or ERR2230150.contigs.RAST.CDS.1082. MetaNetX MNXR80556.
- CDP-1,2-dioctadecanoylglycerol + L-serine => CMP + proton + phosphatidylserine (dioctadecanoyl, n-C18:0) in the cytosol. Phosphatidylserine syntase (n-C18:0) (EC 2.7.8.8), encoded by ERR2230150.contigs.RAST.CDS.650. MetaNetX MNXR69817.
- proton + phosphatidylserine (dioctadecanoyl, n-C18:0) => Carbon dioxide + phosphatidylethanolamine (dioctadecanoyl, n-C18:0) in the cytosol. Phosphatidylserine decarboxylase (n-C18:0) (EC 4.1.1.65), encoded by ERR2230150.contigs.RAST.CDS.649. MetaNetX MNXR69806.
- 1-hexadecanoyl-sn-glycerol 3-phosphate + Palmitoyl-CoA (n-C16:0CoA) => Coenzyme A + 1,2-dihexadecanoyl-sn-glycerol 3-phosphate in the cytosol. palmitoyl-1-acylglycerol-3-phosphate O-acyltransferase (EC 2.3.1.51), encoded by ERR2230150.contigs.RAST.CDS.378. MetaNetX MNXR94332.
- CTP + proton + 1,2-dihexadecanoyl-sn-glycerol 3-phosphate => CDP-1,2-dihexadecanoylglycerol + Diphosphate in the cytosol. CDP-diacylglycerol synthetase (n-C16:0) (EC 2.7.7.41), encoded by ERR2230150.contigs.RAST.CDS.2761. MetaNetX MNXR82153.
- CDP-1,2-dihexadecanoylglycerol + L-serine => CMP + proton + phosphatidylserine (dihexadecanoyl, n-C16:0) in the cytosol. Phosphatidylserine syntase (n-C16:0) (EC 2.7.8.8), encoded by ERR2230150.contigs.RAST.CDS.650. MetaNetX MNXR69815.
- proton + phosphatidylserine (dihexadecanoyl, n-C16:0) => Carbon dioxide + phosphatidylethanolamine (dihexadecanoyl, n-C16:0) in the cytosol. Phosphatidylserine decarboxylase (n-C16:0) (EC 4.1.1.65), encoded by ERR2230150.contigs.RAST.CDS.649. MetaNetX MNXR69804.
- 1-isotetradecanoyl-sn-glycerol 3-phosphate (12-methyl-tridecanoyl, iso-C14) + fa1coa,Iso-C14:0 CoA Isotetradecanoyl-CoA => Coenzyme A + proton + 1,2-diisotetradecanoyl-sn-glycerol 3-phosphate (12-methyl-tridecanoyl, iso-C14) in the cytosol. isotetradecanoyl-1-acylglycerol-3-phosphate O-acyltransferase (EC 2.3.1.51), encoded by ERR2230150.contigs.RAST.CDS.378. MetaNetX MNXR28673.
- CTP + proton + 1,2-diisotetradecanoyl-sn-glycerol 3-phosphate (12-methyl-tridecanoyl, iso-C14) => CDP-1,2-diisotetradecanoylglycerol (12-methyl-tridecanoyl, iso-C14) + Diphosphate in the cytosol. isotetradecanoyl-phosphatidate cytidylyltransferase (EC 2.7.7.41), encoded by ERR2230150.contigs.RAST.CDS.2761. MetaNetX MNXR80503.
- CDP-1,2-diisotetradecanoylglycerol (12-methyl-tridecanoyl, iso-C14) + L-serine => CMP + proton + Phosphatidylserine (12-methyl-tridecanoyl, iso-C14) in the cytosol. isotetradecanoyl-CDPdiacylglycerol-serine O-phosphatidyltransferase (EC 2.7.8.8), encoded by ERR2230150.contigs.RAST.CDS.650. MetaNetX MNXR28685.
- proton + Phosphatidylserine (12-methyl-tridecanoyl, iso-C14) => Carbon dioxide + Phosphatidylethanolamine (12-methyl-tridecanoyl, iso-C14) in the cytosol. isotetradecanoyl-phosphatidylserine decarboxylase (EC 4.1.1.65), encoded by ERR2230150.contigs.RAST.CDS.649. MetaNetX MNXR28691.
- 1-isopentadecanoyl-sn-glycerol 3-phosphate (13-methyl-tetradecanoyl, iso-C15) + fa3coa,Iso-C15:0 CoA Isopentadecanoyl-CoA => Coenzyme A + proton + 1,2-diisopentadecanoyl-sn-glycerol 3-phosphate (13-methyl-tetradecanoyl, iso-C15) in the cytosol. isopentadecanoyl-1-acylglycerol-3-phosphate O-acyltransferase (EC 2.3.1.51), encoded by ERR2230150.contigs.RAST.CDS.378. MetaNetX MNXR28674.
- CTP + proton + 1,2-diisopentadecanoyl-sn-glycerol 3-phosphate (13-methyl-tetradecanoyl, iso-C15) => CDP-1,2-diisopentadecanoylglycerol (13-methyl-tetradecanoyl, iso-C15) + Diphosphate in the cytosol. isopentadecanoyl-phosphatidate cytidylyltransferase (EC 2.7.7.41), encoded by ERR2230150.contigs.RAST.CDS.2761. MetaNetX MNXR80504.
- CDP-1,2-diisopentadecanoylglycerol (13-methyl-tetradecanoyl, iso-C15) + L-serine => CMP + proton + Phosphatidylserine (13-methyl-tetradecanoyl, iso-C15) in the cytosol. isopentadecanoyl-CDPdiacylglycerol-serine O-phosphatidyltransferase (EC 2.7.8.8), encoded by ERR2230150.contigs.RAST.CDS.650. MetaNetX MNXR28686.
- proton + Phosphatidylserine (13-methyl-tetradecanoyl, iso-C15) => Carbon dioxide + Phosphatidylethanolamine (13-methyl-tetradecanoyl, iso-C15) in the cytosol. isopentadecanoyl-phosphatidylserine decarboxylase (EC 4.1.1.65), encoded by ERR2230150.contigs.RAST.CDS.649. MetaNetX MNXR28692.
- 1-isoheptadecanoyl-sn-glycerol 3-phosphate (15-methyl-hexadecanoyl, iso-C17) + fa11coa, Iso-C17:0 CoA Isoheptadecanoyl-CoA => Coenzyme A + 1,2-diisoheptadecanoyl-sn-glycerol 3-phosphate (15-methyl-hexadecanoyl, iso-C17) in the cytosol. isoheptadecanoyl-1-acylglycerol-3-phosphate O-acyltransferase (EC 2.3.1.51), encoded by ERR2230150.contigs.RAST.CDS.378. MetaNetX MNXR28672.
- CTP + proton + 1,2-diisoheptadecanoyl-sn-glycerol 3-phosphate (15-methyl-hexadecanoyl, iso-C17) => CDP-1,2-diisoheptadecanoylglycerol (15-methyl-hexadecanoyl, iso-C17) + Diphosphate in the cytosol. isoheptadecanoyl-phosphatidate cytidylyltransferase (EC 2.7.7.41), encoded by ERR2230150.contigs.RAST.CDS.2761. MetaNetX MNXR80501.
- CDP-1,2-diisoheptadecanoylglycerol (15-methyl-hexadecanoyl, iso-C17) + Glycerol 3-phosphate => CMP + proton + Phosphatidylglycerophosphate (15-methyl-hexadecanoyl, iso-C17) in the cytosol. isoheptadecanoyl-CDPdiacylglycerolsn-glycerol-3-phosphate 3-phosphatidyltransferase (EC 2.7.8.5), no gene assigned. MetaNetX MNXR28716.
- Water + Phosphatidylglycerophosphate (15-methyl-hexadecanoyl, iso-C17) => Phosphatidylglycerol (15-methyl-hexadecanoyl, iso-C17) + hydrogenphosphate in the cytosol. isoheptadecanoyl-Phosphatidylglycerophosphate phosphohydrolase (EC 3.1.3.27), no gene assigned. MetaNetX MNXR28722.
- CDP-1,2-diisoheptadecanoylglycerol (15-methyl-hexadecanoyl, iso-C17) + L-serine => CMP + proton + Phosphatidylserine (15-methyl-hexadecanoyl, iso-C17) in the cytosol. isoheptadecanoyl-CDPdiacylglycerol-serine O-phosphatidyltransferase (EC 2.7.8.8), encoded by ERR2230150.contigs.RAST.CDS.650. MetaNetX MNXR28683.
- proton + Phosphatidylserine (15-methyl-hexadecanoyl, iso-C17) => Carbon dioxide + Phosphatidylethanolamine (15-methyl-hexadecanoyl, iso-C17) in the cytosol. isoheptadecanoyl-phosphatidylserine decarboxylase (EC 4.1.1.65), encoded by ERR2230150.contigs.RAST.CDS.649. MetaNetX MNXR28689.
- Glycerol 3-phosphate + fa11coa, Iso-C17:0 CoA Isoheptadecanoyl-CoA => 1-isoheptadecanoyl-sn-glycerol 3-phosphate (15-methyl-hexadecanoyl, iso-C17) + Coenzyme A in the cytosol. isoheptadecanoyl-glycerol-3-phosphate O-acyltransferase (EC 2.3.1.15), no gene assigned. MetaNetX MNXR28662.
- 1-isohexadecanoyl-sn-glycerol 3-phosphate (14-methyl-pentadecanoyl, iso-C16) + fa6coa,Iso-C16:0 CoA Isohexadecanoyl-CoA => Coenzyme A + proton + 1,2-diisohexadecanoyl-sn-glycerol 3-phosphate (14-methyl-pentadecanoyl, iso-C16) in the cytosol. isohexadecanoyl-1-acylglycerol-3-phosphate O-acyltransferase (EC 2.3.1.51), encoded by ERR2230150.contigs.RAST.CDS.378. MetaNetX MNXR28676.
- CTP + proton + 1,2-diisohexadecanoyl-sn-glycerol 3-phosphate (14-methyl-pentadecanoyl, iso-C16) => CDP-1,2-diisohexadecanoylglycerol (14-methyl-pentadecanoyl, iso-C16) + Diphosphate in the cytosol. isohexadecanoyl-phosphatidate cytidylyltransferase (EC 2.7.7.41), encoded by ERR2230150.contigs.RAST.CDS.2761. MetaNetX MNXR80506.
- CDP-1,2-diisohexadecanoylglycerol (14-methyl-pentadecanoyl, iso-C16) + L-serine => CMP + proton + Phosphatidylserine (14-methyl-pentadecanoyl, iso-C16) in the cytosol. isohexadecanoyl-CDPdiacylglycerol-serine O-phosphatidyltransferase (EC 2.7.8.8), encoded by ERR2230150.contigs.RAST.CDS.650. MetaNetX MNXR28688.
- proton + Phosphatidylserine (14-methyl-pentadecanoyl, iso-C16) => Carbon dioxide + Phosphatidylethanolamine (14-methyl-pentadecanoyl, iso-C16) in the cytosol. isohexadecanoyl-phosphatidylserine decarboxylase (EC 4.1.1.65), encoded by ERR2230150.contigs.RAST.CDS.649. MetaNetX MNXR28694.
- 1-anteisopentadecanoyl-sn-glycerol 3-phosphate (12-methyl-tetradecanoyl, anteiso-C15) + fa4coa,Anteiso-C15:0 CoA Anteisopentadecanoyl-CoA => Coenzyme A + proton + 1,2-dianteisopentadecanoyl-sn-glycerol 3-phosphate (12-methyl-tetradecanoyl, anteiso-C15) in the cytosol. anteisopentadecanoyl-1-acylglycerol-3-phosphate O-acyltransferase (EC 2.3.1.51), encoded by ERR2230150.contigs.RAST.CDS.378. MetaNetX MNXR28675.
- CTP + proton + 1,2-dianteisopentadecanoyl-sn-glycerol 3-phosphate (12-methyl-tetradecanoyl, anteiso-C15) => CDP-1,2-dianteisopentadecanoylglycerol (12-methyl-tetradecanoyl, anteiso-C15) + Diphosphate in the cytosol. anteisopentadecanoyl-phosphatidate cytidylyltransferase (EC 2.7.7.41), encoded by ERR2230150.contigs.RAST.CDS.2761. MetaNetX MNXR80505.
- CDP-1,2-dianteisopentadecanoylglycerol (12-methyl-tetradecanoyl, anteiso-C15) + L-serine => CMP + proton + Phosphatidylserine (12-methyl-tetradecanoyl, anteiso-C15) in the cytosol. anteisopentadecanoyl-CDPdiacylglycerol-serine O-phosphatidyltransferase (EC 2.7.8.8), encoded by ERR2230150.contigs.RAST.CDS.650. MetaNetX MNXR28687.
- proton + Phosphatidylserine (12-methyl-tetradecanoyl, anteiso-C15) => Carbon dioxide + Phosphatidylethanolamine (12-methyl-tetradecanoyl, anteiso-C15) in the cytosol. anteisopentadecanoyl-phosphatidylserine decarboxylase (EC 4.1.1.65), encoded by ERR2230150.contigs.RAST.CDS.649. MetaNetX MNXR28693.
- 1-anteisoheptadecanoyl-sn-glycerol 3-phosphate (14-methyl-hexadecanoyl, anteiso-C17) + fa12coa,Anteiso-C17:0 CoA Anteisoheptadecanoyl-CoA => Coenzyme A + 1,2-dianteisoheptadecanoyl-sn-glycerol 3-phosphate (14-methyl-hexadecanoyl, anteiso-C17) in the cytosol. anteisoheptadecanoyl-1-acylglycerol-3-phosphate O-acyltransferase (EC 2.3.1.51), encoded by ERR2230150.contigs.RAST.CDS.378. MetaNetX MNXR28671.
- CTP + proton + 1,2-dianteisoheptadecanoyl-sn-glycerol 3-phosphate (14-methyl-hexadecanoyl, anteiso-C17) => CDP-1,2-dianteisoheptadecanoylglycerol (14-methyl-hexadecanoyl, anteiso-C17) + Diphosphate in the cytosol. anteisoheptadecanoyl-phosphatidate cytidylyltransferase (EC 2.7.7.41), encoded by ERR2230150.contigs.RAST.CDS.2761. MetaNetX MNXR80502.
- CDP-1,2-dianteisoheptadecanoylglycerol (14-methyl-hexadecanoyl, anteiso-C17) + Glycerol 3-phosphate => CMP + proton + Phosphatidylglycerophosphate (14-methyl-hexadecanoyl, anteiso-C17) in the cytosol. anteisoheptadecanoyl-CDPdiacylglycerolsn-glycerol-3-phosphate 3-phosphatidyltransferase (EC 2.7.8.5), no gene assigned. MetaNetX MNXR28717.
- Water + Phosphatidylglycerophosphate (14-methyl-hexadecanoyl, anteiso-C17) => Phosphatidylglycerol (14-methyl-hexadecanoyl, anteiso-C17) + hydrogenphosphate in the cytosol. anteisoheptadecanoyl-Phosphatidylglycerophosphate phosphohydrolase (EC 3.1.3.27), no gene assigned. MetaNetX MNXR28723.
- CDP-1,2-dianteisoheptadecanoylglycerol (14-methyl-hexadecanoyl, anteiso-C17) + L-serine => CMP + proton + Phosphatidylserine (14-methyl-hexadecanoyl, anteiso-C17) in the cytosol. anteisoheptadecanoyl-CDPdiacylglycerol-serine O-phosphatidyltransferase (EC 2.7.8.8), encoded by ERR2230150.contigs.RAST.CDS.650. MetaNetX MNXR28684.
- proton + Phosphatidylserine (14-methyl-hexadecanoyl, anteiso-C17) => Carbon dioxide + Phosphatidylethanolamine (14-methyl-hexadecanoyl, anteiso-C17) in the cytosol. anteisoheptadecanoyl-phosphatidylserine decarboxylase (EC 4.1.1.65), encoded by ERR2230150.contigs.RAST.CDS.649. MetaNetX MNXR28690.
- fa12coa,Anteiso-C17:0 CoA Anteisoheptadecanoyl-CoA + Glycerol 3-phosphate => 1-anteisoheptadecanoyl-sn-glycerol 3-phosphate (14-methyl-hexadecanoyl, anteiso-C17) + Coenzyme A in the cytosol. anteisoheptadecanoyl-glycerol-3-phosphate O-acyltransferase (EC 2.3.1.15), no gene assigned. MetaNetX MNXR28663.
- CTP + proton + 1,2-didodecanoyl-sn-glycerol 3-phosphate => CDP-1,2-didodecanoylglycerol + Diphosphate in the cytosol. CDP-diacylglycerol synthetase (n-C12:0) (EC 2.7.7.41), encoded by ERR2230150.contigs.RAST.CDS.2761. MetaNetX MNXR68647.
- CDP-1,2-didodecanoylglycerol + L-serine => CMP + proton + phosphatidylserine (didodecanoyl, n-C12:0) in the cytosol. Phosphatidylserine syntase (n-C12:0) (EC 2.7.8.8), encoded by ERR2230150.contigs.RAST.CDS.650. MetaNetX MNXR69812.
- proton + phosphatidylserine (didodecanoyl, n-C12:0) => Carbon dioxide + phosphatidylethanolamine (didodecanoyl, n-C12:0) in the cytosol. Phosphatidylserine decarboxylase (n-C12:0) (EC 4.1.1.65), encoded by ERR2230150.contigs.RAST.CDS.649. MetaNetX MNXR84034.
- 1-tetradecanoyl-sn-glycerol 3-phosphate + Myristoyl-ACP (n-C14:0ACP) => acyl carrier protein + 1,2-ditetradecanoyl-sn-glycerol 3-phosphate in the cytosol. 1-tetradecanoyl-sn-glycerol 3-phosphate O-acyltransferase (n-C14:0) (EC 2.3.1.51), encoded by ERR2230150.contigs.RAST.CDS.378. MetaNetX MNXR81582.
- 1-tetradec-7-enoyl-sn-glycerol 3-phosphate + cis-tetradec-7-enoyl-[acyl-carrier protein] (n-C14:1) => acyl carrier protein + 1,2-ditetradec-7-enoyl-sn-glycerol 3-phosphate in the cytosol. 1-tetradec-7-enoyl-sn-glycerol 3-phosphate O-acyltransferase (n-C14:1) (EC 2.3.1.51), encoded by ERR2230150.contigs.RAST.CDS.378. MetaNetX MNXR68313.
- CTP + proton + 1,2-ditetradec-7-enoyl-sn-glycerol 3-phosphate => CDP-1,2-ditetradec-7-enoylglycerol + Diphosphate in the cytosol. CDP-diacylglycerol synthetase (n-C14:1) (EC 2.7.7.41), encoded by ERR2230150.contigs.RAST.CDS.2761. MetaNetX MNXR68649.
- CDP-1,2-ditetradec-7-enoylglycerol + L-serine => CMP + proton + phosphatidylserine (ditetradec-7-enoyl, n-C14:1) in the cytosol. Phosphatidylserine syntase (n-C14:1) (EC 2.7.8.8), encoded by ERR2230150.contigs.RAST.CDS.650. MetaNetX MNXR69814.
- proton + phosphatidylserine (ditetradec-7-enoyl, n-C14:1) => Carbon dioxide + phosphatidylethanolamine (ditetradec-7-enoyl, n-C14:1) in the cytosol. Phosphatidylserine decarboxylase (n-C14:1) (EC 4.1.1.65), encoded by ERR2230150.contigs.RAST.CDS.649. MetaNetX MNXR94266.
- 1-hexadecanoyl-sn-glycerol 3-phosphate + Palmitoyl-ACP (n-C16:0ACP) => acyl carrier protein + 1,2-dihexadecanoyl-sn-glycerol 3-phosphate in the cytosol. 1-hexadecanoyl-sn-glycerol 3-phosphate O-acyltransferase (n-C16:0) (EC 2.3.1.51), encoded by ERR2230150.contigs.RAST.CDS.378. MetaNetX MNXR81583.
- 1-hexadec-9-enoyl-sn-glycerol 3-phosphate + cis-hexadec-9-enoyl-[acyl-carrier protein] (n-C16:1) => acyl carrier protein + 1,2-dihexadec-9-enoyl-sn-glycerol 3-phosphate in the cytosol. 1-hexadec-7-enoyl-sn-glycerol 3-phosphate O-acyltransferase (n-C16:1) (EC 2.3.1.51), encoded by ERR2230150.contigs.RAST.CDS.378. MetaNetX MNXR81585.
- CTP + proton + 1,2-dihexadec-9-enoyl-sn-glycerol 3-phosphate => CDP-1,2-dihexadec-9-enoylglycerol + Diphosphate in the cytosol. CDP-diacylglycerol synthetase (n-C16:1) (EC 2.7.7.41), encoded by ERR2230150.contigs.RAST.CDS.2761. MetaNetX MNXR68652.
- CDP-1,2-dihexadec-9-enoylglycerol + L-serine => CMP + proton + phosphatidylserine (dihexadec-9-enoyl, n-C16:1) in the cytosol. Phosphatidylserine syntase (n-C16:1) (EC 2.7.8.8), encoded by ERR2230150.contigs.RAST.CDS.650. MetaNetX MNXR69816.
- proton + phosphatidylserine (dihexadec-9-enoyl, n-C16:1) => Carbon dioxide + phosphatidylethanolamine (dihexadec-9enoyl, n-C16:1) in the cytosol. Phosphatidylserine decarboxylase (n-C16:1) (EC 4.1.1.65), encoded by ERR2230150.contigs.RAST.CDS.649. MetaNetX MNXR84036.
- 1-octadec-11-enoyl-sn-glycerol 3-phosphate + cis-octadec-11-enoyl-[acyl-carrier protein] (n-C18:1) => acyl carrier protein + 1,2-dioctadec-11-enoyl-sn-glycerol 3-phosphate in the cytosol. 1-octadec-7-enoyl-sn-glycerol 3-phosphate O-acyltransferase (n-C18:1) (EC 2.3.1.51), encoded by ERR2230150.contigs.RAST.CDS.378. MetaNetX MNXR81588.
- CTP + proton + 1,2-dioctadec-11-enoyl-sn-glycerol 3-phosphate => CDP-1,2-dioctadec-11-enoylglycerol + Diphosphate in the cytosol. CDP-diacylglycerol synthetase (n-C18:1) (EC 2.7.7.41), encoded by ERR2230150.contigs.RAST.CDS.2761. MetaNetX MNXR68654.
- CDP-1,2-dioctadec-11-enoylglycerol + L-serine => CMP + proton + phosphatidylserine (dioctadec-11-enoyl, n-C18:1) in the cytosol. Phosphatidylserine syntase (n-C18:1) (EC 2.7.8.8), encoded by ERR2230150.contigs.RAST.CDS.650. MetaNetX MNXR69818.
- proton + phosphatidylserine (dioctadec-11-enoyl, n-C18:1) => Carbon dioxide + phosphatidylethanolamine (dioctadec-11-enoyl, n-C18:1) in the cytosol. Phosphatidylserine decarboxylase (n-C18:1) (EC 4.1.1.65), encoded by ERR2230150.contigs.RAST.CDS.649. MetaNetX MNXR69807.
- 1,2-Diacyl-sn-glycerol (didodecanoyl, n-C12:0) + ATP => ADP + proton + 1,2-didodecanoyl-sn-glycerol 3-phosphate in the cytosol. diacylglycerol kinase (n-C12:0) (EC 2.7.1.107), encoded by ERR2230150.contigs.RAST.CDS.4656. MetaNetX MNXR94179.
- 1,2-Diacyl-sn-glycerol (ditetradecanoyl, n-C14:0) + ATP => ADP + proton + 1,2-ditetradecanoyl-sn-glycerol 3-phosphate in the cytosol. diacylglycerol kinase (n-C14:0) (EC 2.7.1.107), encoded by ERR2230150.contigs.RAST.CDS.4656. MetaNetX MNXR94180.
- 1,2-Diacyl-sn-glycerol (ditetradec-7-enoyl, n-C14:1) + ATP => ADP + proton + 1,2-ditetradec-7-enoyl-sn-glycerol 3-phosphate in the cytosol. diacylglycerol kinase (n-C14:1) (EC 2.7.1.107), encoded by ERR2230150.contigs.RAST.CDS.4656. MetaNetX MNXR94181.
- 1,2-Diacyl-sn-glycerol (dihexadecanoyl, n-C16:0) + ATP => ADP + proton + 1,2-dihexadecanoyl-sn-glycerol 3-phosphate in the cytosol. diacylglycerol kinase (n-C16:0) (EC 2.7.1.107), encoded by ERR2230150.contigs.RAST.CDS.4656. MetaNetX MNXR82117.
- 1,2-Diacyl-sn-glycerol (dihexadec-9-enoyl, n-C16:1) + ATP => ADP + proton + 1,2-dihexadec-9-enoyl-sn-glycerol 3-phosphate in the cytosol. diacylglycerol kinase (n-C16:1) (EC 2.7.1.107), encoded by ERR2230150.contigs.RAST.CDS.4656. MetaNetX MNXR94182.
- 1,2-Diacyl-sn-glycerol (dioctadecanoyl, n-C18:0) + ATP => ADP + proton + 1,2-dioctadecanoyl-sn-glycerol 3-phosphate in the cytosol. diacylglycerol kinase (n-C18:0) (EC 2.7.1.107), encoded by ERR2230150.contigs.RAST.CDS.4656. MetaNetX MNXR94183.
- 1,2-Diacyl-sn-glycerol (dioctadec-11-enoyl, n-C18:1) + ATP => ADP + proton + 1,2-dioctadec-11-enoyl-sn-glycerol 3-phosphate in the cytosol. diacylglycerol kinase (n-C18:1) (EC 2.7.1.107), encoded by ERR2230150.contigs.RAST.CDS.4656. MetaNetX MNXR94184.
- sn-Glycero-3-phosphocholine + Water => Choline + Glycerol 3-phosphate + proton in the cytosol. Glycerophosphodiester Phosphodiesterase (Glycerophosphocholine) (EC 3.1.4.2, 3.1.4.46), encoded by ERR2230150.contigs.RAST.CDS.2605 or ERR2230150.contigs.RAST.CDS.4073. Rhea 16064; KEGG R01030; MetaNetX MNXR100410.
- Glycerol 3-phosphate + Octadecanoyl-ACP (n-C18:0ACP) => 1-octadecanoyl-sn-glycerol 3-phosphate + acyl carrier protein in the cytosol. glycerol-3-phosphate acyltransferase (C18:0) (EC 2.3.1.15), no gene assigned. MetaNetX MNXR82926.
- 1-octadecanoyl-sn-glycerol 3-phosphate + Octadecanoyl-ACP (n-C18:0ACP) => acyl carrier protein + 1,2-dioctadecanoyl-sn-glycerol 3-phosphate in the cytosol. 1-octadecanoyl-sn-glycerol 3-phosphate O-acyltransferase (n-C18:0) (EC 2.3.1.51), encoded by ERR2230150.contigs.RAST.CDS.378. MetaNetX MNXR81586.
- Glycerol 3-phosphate + Nicotinamide adenine dinucleotide <=> Dihydroxyacetone phosphate + proton + Nicotinamide adenine dinucleotide - reduced in the cytosol. Glycerol-3-Phosphate Dehydrogenase (NAD) (EC 1.1.1.94), encoded by ERR2230150.contigs.RAST.CDS.3745. MetaNetX MNXR2438.
- Dihydroxyacetone phosphate + Water => glycerone + hydrogenphosphate in the cytosol. Alkaline Phosphatase (EC 3.1.3.1), encoded by ERR2230150.contigs.RAST.CDS.2482 or ERR2230150.contigs.RAST.CDS.2562. MetaNetX MNXR662.
- Glycerol 3-phosphate + Nicotinamide adenine dinucleotide phosphate => Dihydroxyacetone phosphate + proton + Nicotinamide adenine dinucleotide phosphate - reduced in the cytosol. glycerol-3-phosphate dehydrogenase (NADP) (EC 1.1.1.94), encoded by ERR2230150.contigs.RAST.CDS.3745. Rhea 11099; KEGG R00844; MetaNetX MNXR99877.
- sn-Glycero-3-phosphoethanolamine + Water => Ethanolamine + Glycerol 3-phosphate + proton in the cytosol. Glycerophosphodiester phosphodiesterase (Glycerophosphoethanolamine) (EC 3.1.4.46), encoded by ERR2230150.contigs.RAST.CDS.2605 or ERR2230150.contigs.RAST.CDS.4073. MetaNetX MNXR2803.
- Glycerophosphoglycerol + Water => Glycerol 3-phosphate + Glycerol + proton in the cytosol. Glycerophosphodiester phosphodiesterase (Glycerophosphoglycerol) (EC 3.1.4.46), encoded by ERR2230150.contigs.RAST.CDS.2605 or ERR2230150.contigs.RAST.CDS.4073. MetaNetX MNXR69183.
- 1,2-Dianteisoheptadecanoyl-sn-glycerol + ATP => ADP + proton + 1,2-dianteisoheptadecanoyl-sn-glycerol 3-phosphate (14-methyl-hexadecanoyl, anteiso-C17) in the cytosol. anteisoheptadecanoyl-Diacylglycerol kinase (EC 2.7.1.107), encoded by ERR2230150.contigs.RAST.CDS.4656. MetaNetX MNXR28711.
- 1,2-Dianteisopentadecanoyl-sn-glycerol + ATP => ADP + proton + 1,2-dianteisopentadecanoyl-sn-glycerol 3-phosphate (12-methyl-tetradecanoyl, anteiso-C15) in the cytosol. anteisopentadecanoyl-Diacylglycerol kinase (EC 2.7.1.107), encoded by ERR2230150.contigs.RAST.CDS.4656. MetaNetX MNXR28714.
- 1,2-Diisoheptadecanoyl-sn-glycerol + ATP => ADP + proton + 1,2-diisoheptadecanoyl-sn-glycerol 3-phosphate (15-methyl-hexadecanoyl, iso-C17) in the cytosol. isoheptadecanoyl-Diacylglycerol kinase (EC 2.7.1.107), encoded by ERR2230150.contigs.RAST.CDS.4656. MetaNetX MNXR28710.
- 1,2-Diisohexadecanoyl-sn-glycerol + ATP => ADP + proton + 1,2-diisohexadecanoyl-sn-glycerol 3-phosphate (14-methyl-pentadecanoyl, iso-C16) in the cytosol. isohexadecanoyl-Diacylglycerol kinase (EC 2.7.1.107), encoded by ERR2230150.contigs.RAST.CDS.4656. MetaNetX MNXR28715.
- 1,2-Diisopentadecanoyl-sn-glycerol + ATP => ADP + proton + 1,2-diisopentadecanoyl-sn-glycerol 3-phosphate (13-methyl-tetradecanoyl, iso-C15) in the cytosol. isopentadecanoyl-Diacylglycerol kinase (EC 2.7.1.107), encoded by ERR2230150.contigs.RAST.CDS.4656. MetaNetX MNXR28713.
- 1,2-Diisotetradecanoyl-sn-glycerol + ATP => ADP + proton + 1,2-diisotetradecanoyl-sn-glycerol 3-phosphate (12-methyl-tridecanoyl, iso-C14) in the cytosol. isotetradecanoyl-Diacylglycerol kinase (EC 2.7.1.107), encoded by ERR2230150.contigs.RAST.CDS.4656. MetaNetX MNXR28712.